AGORA2 Escherichia coli O104 H4 str 11 02092: Nucleotide interconversion
Organism: Escherichia coli O104 H4 str 11 02092
86 reactions and 74 genes.

reaction | equation | compartment | EC | gene rule | PMID
2,3-Cyclic UMP 3-nucleotidohydrolase | 2,3-cyclic UMP(1-) + Water → 3-UMP(2-) + proton | cytosol | 3.1.4.16 | BAE64_RS07645 | -
2,3-Cyclic CMP 3-nucleotidohydrolase | 2,3-Cyclic CMP + Water → 3-cmp + proton | cytosol | 3.1.4.16 | BAE64_RS07645 | -
2,3-Cyclic AMP 3-nucleotidohydrolase | 2,3-Cyclic AMP + Water → 3-AMP(2-) + proton | cytosol | 3.1.4.16 | BAE64_RS07645 | -
2,3-Cyclic GMP 3-nucleotidohydrolase | 2,3-Cyclic GMP + Water → 3-GMP + proton | cytosol | 3.1.4.16 | BAE64_RS07645 | -
Adenylate Kinase | AMP + ATP ⇌ 2 ADP | cytosol | 2.7.4.3 | 1240770.3.2574_17.peg | -
Adentylate Kinase (GTP) | AMP + GTP ⇌ ADP + GDP | cytosol | 2.7.4.10, 2.7.4.4 | 1240770.3.2574_17.peg | -
Adenylate Cyclase | ATP → 3,5-cyclic AMP(1-) + Diphosphate | cytosol | 4.6.1.1 | (BAE64_RS24525 or WP_000281680.1 or BAE64_RS05220) or (WP_000281680.1 or BAE64_RS05220 or BAE64_RS24525) | -
3, 5-Cyclic-Nucleotide Phosphodiesterase | 3,5-cyclic AMP(1-) + Water → AMP + proton | cytosol | 3.1.4.17, 3.1.4.53 | BAE64_RS24410 | -
ADPribose Diphosphatase | ADPribose + Water → AMP + 2 proton + alpha-D-Ribose 5-phosphate | cytosol | 3.6.1.13 | WP_000917117.1 or BAE64_RS24420 | -
AMP nucleosidase | AMP + Water → Adenine + alpha-D-Ribose 5-phosphate | cytosol | 3.2.2.4 | BAE64_RS17890 or WP_001060231.1 | -
adenine deaminase | Adenine + Water + proton → Hypoxanthine + Ammonium | cytosol | 3.5.4.2 | BAE64_RS04480 or WP_001065695.1 | -
hypoxanthine dehydrogenase | Water + Hypoxanthine + Nicotinamide adenine dinucleotide → proton + Nicotinamide adenine dinucleotide - reduced + Xanthine | cytosol | 1.17.1.4 | BAE64_RS11855 or BAE64_RS23055 or BAE64_RS23060 or BAE64_RS23065 | -
Purine-Nucleoside Phosphorylase (Xanthosine) | hydrogenphosphate + xanthosine ⇌ alpha-D-Ribose 1-phosphate + Xanthine | cytosol | 2.4.2.-, 2.4.2.1 | BAE64_RS10205 or BAE64_RS20735 or (WP_000084573.1 or WP_000224877.1) | -
Purine-Nucleoside Phosphorylase (Adenosine) | Adenosine + hydrogenphosphate ⇌ Adenine + alpha-D-Ribose 1-phosphate | cytosol | 2.4.2.1 | BAE64_RS10205 or BAE64_RS20735 or (WP_000084573.1 or WP_000224877.1) | -
Ap4A hydrolase | P(1),P(4)-bis(5-adenosyl) tetraphosphate(4-) + Water → 2 ADP + 2 proton | cytosol | 3.6.1.41 | BAE64_RS10560 | -
3, 5-Bisphosphate Nucleotidase | Water + adenosine 3,5-bismonophosphate(4-) → AMP + hydrogenphosphate | cytosol | 3.1.3.7, 3.1.3.97 | BAE64_RS07650 | -
3,5-Cyclic-nucleotide 5-nucleotidohydrolase | 3,5-Cyclic nucleotide + Water ⇌ Nucleoside 5-phosphate | cytosol | - | BAE64_RS24410 | -
ATPcytidine 5-Phosphotransferase | ATP + Cytidine → ADP + CMP + proton | cytosol | 2.7.1.213, 2.7.1.48 | BAE64_RS18930 or WP_001295424.1 or (WP_000808376.1 or BAE64_RS22675) | -
cytidine kinase (GTP) | Cytidine + GTP → CMP + GDP + proton | cytosol | 2.7.1.213, 2.7.1.48 | BAE64_RS18930 or WP_001295424.1 or (WP_000808376.1 or BAE64_RS22675) | -
Cytidylate Kinase (CMP) | ATP + CMP ⇌ ADP + CDP | cytosol | 2.7.4.14, 2.7.4.25 | WP_000125016.1 or BAE64_RS15280 | -
adenylate kinase (CTP) | AMP + CTP ⇌ ADP + CDP | cytosol | - | 1240770.3.2574_17.peg | -
Nucleoside-Diphosphate Kinase (ATP:CDP) | ATP + CDP ⇌ ADP + CTP | cytosol | 2.7.4.6 | BAE64_RS21280 or WP_000963837.1 | -
dCTP deaminase | CTP + Water + proton → Ammonium + UTP | cytosol | 3.5.4.13 | WP_001234767.1 or BAE64_RS18925 | -
CTP Synthase (NH3) | ATP + Ammonium + UTP → ADP + CTP + 2 proton + hydrogenphosphate | cytosol | 6.3.4.2 | BAE64_RS22555 or (BAE64_RS25150 or WP_000207685.1) | -
ribonucleoside-triphosphate reductase (CTP) | CTP + Reduced thioredoxin → dCTP + Water + Oxidized thioredoxin | cytosol | 1.17.4.2 | BAE64_RS07760 | -
adenylate kinase (dCTP) | AMP + dCTP ⇌ ADP + dCDP | cytosol | - | 1240770.3.2574_17.peg | -
Cytidylate Kinase (dCMP) | ATP + dCMP ⇌ ADP + dCDP | cytosol | 2.7.4.13, 2.7.4.14, 2.7.4.25 | WP_000125016.1 or BAE64_RS15280 | -
Nucleoside-Diphosphate Kinase (ATP:dCDP) | ATP + dCDP ⇌ ADP + dCTP | cytosol | 2.7.4.6 | BAE64_RS21280 or WP_000963837.1 | -
dCTP deaminase | dCTP + Water + proton → dUTP + Ammonium | cytosol | 3.5.4.13 | WP_001234767.1 or BAE64_RS18925 | -
adenylate kinase (dUTP) | AMP + dUTP ⇌ ADP + dUDP | cytosol | - | 1240770.3.2574_17.peg | -
Nucleoside-Diphosphate Kinase (ATP:dUDP) | ATP + dUDP ⇌ ADP + dUTP | cytosol | 2.7.4.6 | BAE64_RS21280 or WP_000963837.1 | -
ATP:dUMP Phosphotransferase | ATP + dUMP ⇌ ADP + dUDP | cytosol | 3.2.1.18 | BAE64_RS06760 or BAE64_RS04075 or WP_001295237.1 | -
UTPcytidine 5-phosphotransferase | Cytidine + UTP → CMP + proton + UDP | cytosol | 2.7.1.48 | BAE64_RS18930 or WP_001295424.1 or (WP_000808376.1 or BAE64_RS22675) | -
Nucleoside-Diphosphate Kinase (ATP:UDP) | ATP + UDP ⇌ ADP + UTP | cytosol | 2.7.4.6 | 1240770.3.4236_16.peg | -
ribonucleoside-triphosphate reductase (UTP) | Reduced thioredoxin + UTP → dUTP + Water + Oxidized thioredoxin | cytosol | 1.17.4.2 | BAE64_RS07760 | -
Uridine triphosphate:AMP phosphotransferase | AMP + UTP ⇌ ADP + UDP | cytosol | 2.7.4.10 | 1240770.3.2574_17.peg | -
Ribonucleoside-Diphosphate Reductase (CDP) | CDP + Reduced thioredoxin → dCDP + Water + Oxidized thioredoxin | cytosol | 1.17.4.1 | BAE64_RS19775 or (BAE64_RS21980 and BAE64_RS21975 and BAE64_RS21985) or BAE64_RS19770 | -
Deoxyguanylate Kinase (dGMP:ATP) | ATP + dGMP ⇌ ADP + dGDP | cytosol | 2.7.4.12, 2.7.4.13, 2.7.4.8 | (WP_001295237.1 or BAE64_RS04075 or BAE64_RS06760) or (BAE64_RS04075 or BAE64_RS06760 or WP_001295237.1) | -
adenylate kinase (dGTP) | AMP + dGTP ⇌ ADP + dGDP | cytosol | - | 1240770.3.2574_17.peg | -
Nucleoside-Diphosphate Kinase (ATP:dGDP) | ATP + dGDP ⇌ ADP + dGTP | cytosol | 2.7.4.6 | BAE64_RS21280 or WP_000963837.1 | -
Nucleoside triphosphate tripolyhydrolase | dGTP + Water → Deoxyguanosine + triphosphate(5-) | cytosol | 3.1.5.1 | WP_000057094.1 | -
adenylate kinase (Inorganic triphosphate) | AMP + triphosphate(5-) ⇌ ADP + Diphosphate | cytosol | 2.7.4.3 | BAE64_RS12815 or WP_001220233.1 | -
Deoxyuridine Kinase (ATP:Deoxyuridine) | ATP + Deoxyuridine → ADP + dUMP + proton | cytosol | 2.7.1.145, 2.7.1.21 | (BAE64_RS01335 or WP_000068079.1) or WP_001173673.1 | -
Thymidylate Synthase | dUMP + 5,10-Methylenetetrahydrofolate → 7,8-Dihydrofolate + dTMP | cytosol | 2.1.1.45 | 1240770.3.4546_20.peg | -
DTMP Kinase | ATP + dTMP → ADP + dTDP | cytosol | 2.7.4.12, 2.7.4.13, 2.7.4.9 | BAE64_RS00695 or WP_001257000.1 | -
adenylate kinase (dTTP) | AMP + dTTP ⇌ ADP + dTDP | cytosol | - | 1240770.3.2574_17.peg | -
Nucleoside-Diphosphate Kinase (ATP:dTDP) | ATP + dTDP ⇌ ADP + dTTP | cytosol | 2.7.4.6 | BAE64_RS21280 or WP_000963837.1 | -
Deoxyuridine Phosphorylase | Deoxyuridine + hydrogenphosphate ⇌ 2-Deoxy-D-ribose 1-phosphate + uracil | cytosol | 2.4.2.1, 2.4.2.2, 2.4.2.3, 2.4.2.4 | BAE64_RS10205 or (WP_000224877.1 or WP_000084573.1) | -
guanosine-5-triphosphate,3-diphosphate diphosphatase | Guanosine 3-diphosphate 5-triphosphate + Water → proton + hydrogenphosphate + Guanosine 3,5-bis(diphosphate) | cytosol | 3.6.1.40 | BAE64_RS05075 or WP_001384924.1 | -
guanosine-3,5-bis(diphosphate) 3-diphosphatase | Water + Guanosine 3,5-bis(diphosphate) → GDP + Diphosphate | cytosol | 3.1.7.2 | BAE64_RS22575 or BAE64_RS04085 | -
Inosine hydrolase | Water + Inosine → Hypoxanthine + D-ribose | cytosol | 3.2.2.8 | BAE64_RS19420 or BAE64_RS10450 | -
Nucleoside-Diphosphate Kinase (ATP:GDP) | ATP + GDP ⇌ ADP + GTP | cytosol | 2.7.4.6 | BAE64_RS21280 or WP_000963837.1 | -
Nucleoside-Diphosphate Kinase (ATP:DIDP) | ATP + dIDP ⇌ ADP + dITP(4-) | cytosol | 2.7.4.6 | WP_000963837.1 | -
ATP:nucleoside-phosphate phosphotransferase | ATP + Nucleoside phosphate ⇌ ADP + Nucleoside diphosphate | cytosol | - | BAE64_RS06760 or BAE64_RS04075 or WP_001295237.1 | -
5-Nucleotidase (dAMP) | dAMP(2-) + Water → 2-deoxyadenosine + hydrogenphosphate | cytosol | 3.1.3.5, 3.1.3.89 | BAE64_RS12845 | -
Deoxyadenosine Deaminase | 2-deoxyadenosine + Water + proton → Deoxyinosine + Ammonium | cytosol | 3.5.4.4 | BAE64_RS03750 or WP_000567490.1 | -
5-Nucleotidase (AMP) | AMP + Water → Adenosine + hydrogenphosphate | cytosol | 3.1.3.5 | BAE64_RS12845 | -
Adenosine Kinase | Adenosine + ATP → ADP + AMP + proton | cytosol | 2.7.1.20, 2.7.1.74 | BAE64_RS10825 or WP_001269527.1 | -
5-Nucleotidase (dGMP) | dGMP + Water → Deoxyguanosine + hydrogenphosphate | cytosol | 3.1.3.5, 3.1.3.89 | BAE64_RS12845 | -
3, 5-Cyclic-Nucleotide Phosphodiesterase | 3,5-cyclic GMP(1-) + Water → GMP + proton | cytosol | 3.1.4.17, 3.1.4.35 | BAE64_RS24410 | -
Guanylate Kinase (GMP:ATP) | ATP + GMP ⇌ ADP + GDP | cytosol | 2.7.4.8 | (WP_001295237.1 or BAE64_RS04075 or BAE64_RS06760) or (WP_001295237.1 or BAE64_RS04075 or BAE64_RS06760) | -
guanylate kinase (GMPdATP) | dATP + GMP ⇌ dADP + GDP | cytosol | 2.7.4.8 | WP_001295237.1 or BAE64_RS04075 or BAE64_RS06760 | -
adenylate kinase (dATP) | AMP + dATP ⇌ ADP + dADP | cytosol | - | 1240770.3.2574_17.peg | -
Nucleoside-Diphosphate Kinase (ATP:dADP) | ATP + dADP ⇌ ADP + dATP | cytosol | 2.7.4.6 | BAE64_RS21280 or WP_000963837.1 | -
ATP:AMP Phosphotransferase Ec:2.7.4.11 | ATP + dAMP(2-) ⇌ ADP + dADP | cytosol | 2.7.4.11 | BAE64_RS12815 or WP_001220233.1 | -
GMP Reductase | GMP + 2 proton + Nicotinamide adenine dinucleotide phosphate - reduced → IMP + Nicotinamide adenine dinucleotide phosphate + Ammonium | cytosol | 1.7.1.7 | 1240770.3.2164.peg | -
Adenylosuccinate Synthase | L-aspartate + GTP + IMP → N6-(1,2-Dicarboxyethyl)-AMP + GDP + 2 proton + hydrogenphosphate | cytosol | 6.3.4.4 | 1240770.3.1482.peg | -
IMP Dehydrogenase | Water + IMP + Nicotinamide adenine dinucleotide → proton + Nicotinamide adenine dinucleotide - reduced + Xanthosine 5-phosphate | cytosol | 1.1.1.205 | 1240770.3.4224_19.peg | -
GMP Synthase | ATP + L-glutamine + Water + Xanthosine 5-phosphate → AMP + L-glutamate + GMP + 2 proton + Diphosphate | cytosol | 6.3.5.2 | 1240770.3.4225_17.peg | -
5-Nucleotidase (GMP) | GMP + Water → Guanosine + hydrogenphosphate | cytosol | 3.1.3.5 | BAE64_RS12845 | -
Guanosine ribohydrolase | Guanosine + Water → Guanine + D-ribose | cytosol | 3.2.2.1 | BAE64_RS19420 or BAE64_RS10450 | -
guanosine kinase | ATP + Guanosine → ADP + GMP + proton | cytosol | 2.7.1.73 | BAE64_RS12830 | -
Guanosine Aminohydrolase | Guanosine + Water + proton ⇌ Ammonium + xanthosine | cytosol | 3.5.4.15 | BAE64_RS18260 | -
Xanthosine hydrolase | Water + xanthosine → D-ribose + Xanthine | cytosol | 3.2.2.8 | BAE64_RS19420 or BAE64_RS10450 | -
5-Nucleotidase (XMP) | Water + Xanthosine 5-phosphate → hydrogenphosphate + xanthosine | cytosol | 3.1.3.5 | BAE64_RS12845 | -
Ribonucleoside-Diphosphate Reductase (ADP) | ADP + Reduced thioredoxin → dADP + Water + Oxidized thioredoxin | cytosol | 1.17.4.1 | BAE64_RS19775 or (BAE64_RS21980 and BAE64_RS21975 and BAE64_RS21985) or BAE64_RS19770 | -
Ribonucleoside-Diphosphate Reductase (GDP) | GDP + Reduced thioredoxin → dGDP + Water + Oxidized thioredoxin | cytosol | 1.17.4.1 | BAE64_RS19775 or (BAE64_RS21980 and BAE64_RS21975 and BAE64_RS21985) or BAE64_RS19770 | -
Ribonucleoside-Diphosphate Reductase (UDP) | Reduced thioredoxin + UDP → dUDP + Water + Oxidized thioredoxin | cytosol | 1.17.4.1 | BAE64_RS19775 or (BAE64_RS21975 and BAE64_RS21985 and BAE64_RS21980) or BAE64_RS19770 | -
ribonucleoside-triphosphate reductase (ATP) | ATP + Reduced thioredoxin → dATP + Water + Oxidized thioredoxin | cytosol | 1.17.4.2 | BAE64_RS07760 | -
ribonucleoside-triphosphate reductase (GTP) | GTP + Reduced thioredoxin → dGTP + Water + Oxidized thioredoxin | cytosol | 1.17.4.2 | BAE64_RS07760 | -
Sulfate Adenylyltransferase | ATP + proton + sulfate → 5-adenylyl sulfate(2-) + Diphosphate | cytosol | 2.7.7.4 | 1240770.3.4459_9.peg or 1240770.3.4460_10.peg | -
Adenylyl-Sulfate Kinase | 5-adenylyl sulfate(2-) + ATP → ADP + proton + Phosphoadenosine phosphosulfate | cytosol | 2.7.1.25 | 1240770.3.4458.peg | -
Thymidine Kinase (ATP:Thymidine) | ATP + Thymidine → ADP + dTMP + proton | cytosol | 2.7.1.145, 2.7.1.21 | (BAE64_RS01335 or WP_000068079.1) or WP_001173673.1 | -
UMP Kinase | ATP + UMP ⇌ ADP + UDP | cytosol | 2.7.4.14, 2.7.4.22, 2.7.4.4 | (BAE64_RS12815 or WP_001220233.1) or (BAE64_RS06760 or BAE64_RS04075 or WP_001295237.1) | -
ITPcytidine 5-phosphotransferase | Cytidine + ITP(3-) → CMP + proton + IDP(3-) | cytosol | 2.7.4.14 | (BAE64_RS15280 or WP_000125016.1) or (BAE64_RS22675 or WP_000808376.1) | -
Nucleoside-Diphosphate Kinase (ATP:IDP) | ATP + IDP(3-) ⇌ ADP + ITP(3-) | cytosol | 2.7.4.6 | BAE64_RS21280 or WP_000963837.1 | -

Genes: BAE64_RS07645, BAE64_RS04480, WP_001065695.1, 1240770.3.2574_17.peg, BAE64_RS12815, WP_001220233.1, BAE64_RS24525, WP_000281680.1, BAE64_RS05220, BAE64_RS10825, WP_001269527.1, WP_000917117.1, BAE64_RS24420, 1240770.3.4458.peg, 1240770.3.1482.peg, BAE64_RS17890, WP_001060231.1, BAE64_RS10560, BAE64_RS07650, BAE64_RS24410, BAE64_RS22555, BAE64_RS25150, WP_000207685.1, BAE64_RS18930, WP_001295424.1, WP_000808376.1, BAE64_RS22675, BAE64_RS15280, WP_000125016.1, BAE64_RS03750, WP_000567490.1, WP_001234767.1, BAE64_RS18925, WP_001295237.1, BAE64_RS04075, BAE64_RS06760, BAE64_RS00695, WP_001257000.1, BAE64_RS01335, WP_000068079.1, WP_001173673.1, BAE64_RS10205, WP_000224877.1, WP_000084573.1, 1240770.3.2164.peg, 1240770.3.4225_17.peg, BAE64_RS19420, BAE64_RS10450, BAE64_RS12830, BAE64_RS05075, WP_001384924.1, BAE64_RS11855, BAE64_RS23055, BAE64_RS23060, BAE64_RS23065, 1240770.3.4224_19.peg, BAE64_RS21280, WP_000963837.1, 1240770.3.4236_16.peg, BAE64_RS12845, WP_000057094.1, BAE64_RS22575, BAE64_RS04085, BAE64_RS20735, BAE64_RS19775, BAE64_RS21980, BAE64_RS21975, BAE64_RS21985, BAE64_RS19770, BAE64_RS07760, 1240770.3.4459_9.peg, 1240770.3.4460_10.peg, 1240770.3.4546_20.peg, BAE64_RS18260